One subsystem of Lactobacillus rhamnosus strain 186_LRHA (Tjmoutinho/Lactobacillus), a genome-scale metabolic model of Lacticaseibacillus rhamnosus: 112 reactions and 116 genes (part 2 of 2).
The model file names no subsystems; reactions are grouped by the subsystem or pathway that their identifiers have in BiGG, VMH, KEGG or MetaCyc, so a group may be only a fragment of its pathway.

52. ATP phosphohydrolase (disaccharide-importing), EC 3.6.3.18
   H2O [cytosol] + ATP [cytosol] + Amylotriose [extracellular] → ADP [cytosol] + Phosphate [cytosol] + H+ [cytosol] + Amylotriose [cytosol]
   Genes: 47715__SBML_DOTeSBML_DOT__peg_._917

53. D-alanine transport via proton symport, EC 2.A.3.1.-
   H+ [extracellular] + D-Alanine [extracellular] ⇌ H+ [cytosol] + D-Alanine [cytosol]
   Genes: 47715__SBML_DOTeSBML_DOT__peg_._878 or 47715__SBML_DOTeSBML_DOT__peg_._878

54. monosaccharide-transporting ATPase, EC 3.6.3.17
   H2O [cytosol] + ATP [cytosol] + Thyminose [extracellular] → ADP [cytosol] + Phosphate [cytosol] + H+ [cytosol] + Thyminose [cytosol]
   Genes: 47715__SBML_DOTeSBML_DOT__peg_._750 and 47715__SBML_DOTeSBML_DOT__peg_._751 and 47715__SBML_DOTeSBML_DOT__peg_._752

55. Maltose-ABC transport, EC 3.6.3.18, 3.6.3.19, 3.A.1.1.-
   H2O [cytosol] + ATP [cytosol] + Maltose [extracellular] → ADP [cytosol] + Phosphate [cytosol] + H+ [cytosol] + Maltose [cytosol]
   Genes: 47715__SBML_DOTeSBML_DOT__peg_._917

56. Isethionate transport via ABC system
   H2O [cytosol] + ATP [cytosol] + Isethionate [extracellular] → ADP [cytosol] + Phosphate [cytosol] + H+ [cytosol] + Isethionate [cytosol]
   Genes: 47715__SBML_DOTeSBML_DOT__peg_._2653

57. butanesulfonate transport via ABC system
   H2O [cytosol] + ATP [cytosol] + butanesulfonate [extracellular] → ADP [cytosol] + Phosphate [cytosol] + H+ [cytosol] + butanesulfonate [cytosol]
   Genes: 47715__SBML_DOTeSBML_DOT__peg_._2653

58. L-lysine reversible transport via proton symport
   L-Lysine [extracellular] + H+ [extracellular] ⇌ L-Lysine [cytosol] + H+ [cytosol]
   Genes: 47715__SBML_DOTeSBML_DOT__peg_._1082

59. Glycine betaine transport via ABC system, EC 3.A.1.12.-
   H2O [cytosol] + ATP [cytosol] + BET [extracellular] → ADP [cytosol] + Phosphate [cytosol] + H+ [cytosol] + BET [cytosol]
   Genes: ((47715__SBML_DOTeSBML_DOT__peg_._1343 or 47715__SBML_DOTeSBML_DOT__peg_._3082) and (47715__SBML_DOTeSBML_DOT__peg_._1343 or 47715__SBML_DOTeSBML_DOT__peg_._3083) and (47715__SBML_DOTeSBML_DOT__peg_._1344 or 47715__SBML_DOTeSBML_DOT__peg_._3084)) or (47715__SBML_DOTeSBML_DOT__peg_._1344 or 47715__SBML_DOTeSBML_DOT__peg_._3084)

60. Gly-Try ABC transporters, EC 3.A.1.5.-
   H2O [cytosol] + ATP [cytosol] + Gly-Tyr [extracellular] → ADP [cytosol] + Phosphate [cytosol] + H+ [cytosol] + Gly-Tyr [cytosol]
   Genes: (47715__SBML_DOTeSBML_DOT__peg_._2117 or 47715__SBML_DOTeSBML_DOT__peg_._2824 or 47715__SBML_DOTeSBML_DOT__peg_._2995) or (47715__SBML_DOTeSBML_DOT__peg_._2114 or 47715__SBML_DOTeSBML_DOT__peg_._2826 or 47715__SBML_DOTeSBML_DOT__peg_._2997) or (47715__SBML_DOTeSBML_DOT__peg_._2116 or 47715__SBML_DOTeSBML_DOT__peg_._2823 or 47715__SBML_DOTeSBML_DOT__peg_._2996) or (47715__SBML_DOTeSBML_DOT__peg_._1127 or 47715__SBML_DOTeSBML_DOT__peg_._1594 or 47715__SBML_DOTeSBML_DOT__peg_._1881 or 47715__SBML_DOTeSBML_DOT__peg_._1882 or 47715__SBML_DOTeSBML_DOT__peg_._2827 or 47715__SBML_DOTeSBML_DOT__peg_._2999 or 47715__SBML_DOTeSBML_DOT__peg_._3000 or 47715__SBML_DOTeSBML_DOT__peg_._731)

61. ATP phosphohydrolase (ferric-ion-transporting), EC 3.6.3.30, 7.2.2.e
   H2O [cytosol] + ATP [cytosol] + fe3 [extracellular] → ADP [cytosol] + Phosphate [cytosol] + H+ [cytosol] + fe3 [cytosol]

62. Proton sodium antiport
   H+ [cytosol] + Na+ [extracellular] ⇌ H+ [extracellular] + Na+ [cytosol]
   Genes: (47715__SBML_DOTeSBML_DOT__peg_._1467 or 47715__SBML_DOTeSBML_DOT__peg_._546) or 47715__SBML_DOTeSBML_DOT__peg_._660 or 47715__SBML_DOTeSBML_DOT__peg_._660

63. manganese transport in via proton symport, EC 2.A.55.-.-
   Mn2+ [extracellular] + H+ [extracellular] → Mn2+ [cytosol] + H+ [cytosol]
   Genes: 47715__SBML_DOTeSBML_DOT__peg_._1477 or 47715__SBML_DOTeSBML_DOT__peg_._2682

64. cobalt transport in/out via permease (no H+)
   Co2+ [cytosol] ⇌ Co2+ [extracellular]
   Genes: 47715__SBML_DOTeSBML_DOT__peg_._1227 or 47715__SBML_DOTeSBML_DOT__peg_._561

65. arsenobetaine transport in via ABC system
   H2O [cytosol] + ATP [cytosol] + ARSENOBETAINE [extracellular] → ADP [cytosol] + Phosphate [cytosol] + H+ [cytosol] + ARSENOBETAINE [cytosol]
   Genes: (47715__SBML_DOTeSBML_DOT__peg_._1343 or 47715__SBML_DOTeSBML_DOT__peg_._3082) and (47715__SBML_DOTeSBML_DOT__peg_._1343 or 47715__SBML_DOTeSBML_DOT__peg_._3083) and (47715__SBML_DOTeSBML_DOT__peg_._1344 or 47715__SBML_DOTeSBML_DOT__peg_._3084)

66. L-methionine S-oxide transport via ABC system
   H2O [cytosol] + ATP [cytosol] + L-Methionine S-oxide [extracellular] → ADP [cytosol] + Phosphate [cytosol] + H+ [cytosol] + L-Methionine S-oxide [cytosol]
   Genes: (47715__SBML_DOTeSBML_DOT__peg_._1098 or 47715__SBML_DOTeSBML_DOT__peg_._1099 or 47715__SBML_DOTeSBML_DOT__peg_._2268 or 47715__SBML_DOTeSBML_DOT__peg_._2498) and 47715__SBML_DOTeSBML_DOT__peg_._1101

67. Mercury (Hg+2) ABC transporter
   H2O [cytosol] + ATP [cytosol] + Hg2+ [cytosol] → ADP [cytosol] + Phosphate [cytosol] + H+ [cytosol] + Hg2+ [extracellular]
   Genes: 47715__SBML_DOTeSBML_DOT__peg_._1797 or 47715__SBML_DOTeSBML_DOT__peg_._1979

68. oligopeptide-transporting ATPase, EC 3.6.3.23, 3.A.1.5.-
   H2O [cytosol] + ATP [cytosol] + Ala-Leu [extracellular] → ADP [cytosol] + Phosphate [cytosol] + H+ [cytosol] + Ala-Leu [cytosol]
   Genes: (47715__SBML_DOTeSBML_DOT__peg_._2117 or 47715__SBML_DOTeSBML_DOT__peg_._2824 or 47715__SBML_DOTeSBML_DOT__peg_._2995) or (47715__SBML_DOTeSBML_DOT__peg_._2114 or 47715__SBML_DOTeSBML_DOT__peg_._2826 or 47715__SBML_DOTeSBML_DOT__peg_._2997) or (47715__SBML_DOTeSBML_DOT__peg_._2116 or 47715__SBML_DOTeSBML_DOT__peg_._2823 or 47715__SBML_DOTeSBML_DOT__peg_._2996) or (47715__SBML_DOTeSBML_DOT__peg_._1127 or 47715__SBML_DOTeSBML_DOT__peg_._1594 or 47715__SBML_DOTeSBML_DOT__peg_._1881 or 47715__SBML_DOTeSBML_DOT__peg_._1882 or 47715__SBML_DOTeSBML_DOT__peg_._2827 or 47715__SBML_DOTeSBML_DOT__peg_._2999 or 47715__SBML_DOTeSBML_DOT__peg_._3000 or 47715__SBML_DOTeSBML_DOT__peg_._731)

69. cysteate transport via ABC system
   H2O [cytosol] + ATP [cytosol] + L-Cysteate [extracellular] → ADP [cytosol] + Phosphate [cytosol] + H+ [cytosol] + L-Cysteate [cytosol]
   Genes: 47715__SBML_DOTeSBML_DOT__peg_._2653

70. oligopeptide-transporting ATPase, EC 3.6.3.23
   H2O [cytosol] + ATP [cytosol] + gly-asp-L [extracellular] → ADP [cytosol] + Phosphate [cytosol] + H+ [cytosol] + gly-asp-L [cytosol]
   Genes: (47715__SBML_DOTeSBML_DOT__peg_._2117 or 47715__SBML_DOTeSBML_DOT__peg_._2824 or 47715__SBML_DOTeSBML_DOT__peg_._2995) or (47715__SBML_DOTeSBML_DOT__peg_._2114 or 47715__SBML_DOTeSBML_DOT__peg_._2826 or 47715__SBML_DOTeSBML_DOT__peg_._2997) or (47715__SBML_DOTeSBML_DOT__peg_._2116 or 47715__SBML_DOTeSBML_DOT__peg_._2823 or 47715__SBML_DOTeSBML_DOT__peg_._2996) or (47715__SBML_DOTeSBML_DOT__peg_._1127 or 47715__SBML_DOTeSBML_DOT__peg_._1594 or 47715__SBML_DOTeSBML_DOT__peg_._1881 or 47715__SBML_DOTeSBML_DOT__peg_._1882 or 47715__SBML_DOTeSBML_DOT__peg_._2827 or 47715__SBML_DOTeSBML_DOT__peg_._2999 or 47715__SBML_DOTeSBML_DOT__peg_._3000 or 47715__SBML_DOTeSBML_DOT__peg_._731)

71. MOPS transport via ABC system
   H2O [cytosol] + ATP [cytosol] + MOPS [extracellular] → ADP [cytosol] + Phosphate [cytosol] + H+ [cytosol] + MOPS [cytosol]
   Genes: 47715__SBML_DOTeSBML_DOT__peg_._2653

72. cytochrome oxidase bd (menaquinol-8: 2 protons)
   0.5 O2 [cytosol] + 2 H+ [cytosol] + Menaquinol 8 [cytosol] → H2O [cytosol] + 2 H+ [extracellular] + Menaquinone 8 [cytosol]
   Genes: (47715__SBML_DOTeSBML_DOT__peg_._180 or 47715__SBML_DOTeSBML_DOT__peg_._181 or 47715__SBML_DOTeSBML_DOT__peg_._2753) or (47715__SBML_DOTeSBML_DOT__peg_._180 or 47715__SBML_DOTeSBML_DOT__peg_._181 or 47715__SBML_DOTeSBML_DOT__peg_._2752)

73. Crotono-betaine ABC transport
   H2O [cytosol] + ATP [cytosol] + crotonobetaine [extracellular] → ADP [cytosol] + Phosphate [cytosol] + H+ [cytosol] + crotonobetaine [cytosol]
   Genes: (47715__SBML_DOTeSBML_DOT__peg_._1343 or 47715__SBML_DOTeSBML_DOT__peg_._3082) and (47715__SBML_DOTeSBML_DOT__peg_._1343 or 47715__SBML_DOTeSBML_DOT__peg_._3083) and (47715__SBML_DOTeSBML_DOT__peg_._1344 or 47715__SBML_DOTeSBML_DOT__peg_._3084)

74. sulfoacetate transport via ABC system
   H2O [cytosol] + ATP [cytosol] + Sulfoacetate [extracellular] → ADP [cytosol] + Phosphate [cytosol] + H+ [cytosol] + Sulfoacetate [cytosol]
   Genes: 47715__SBML_DOTeSBML_DOT__peg_._2653

75. Dipeptide transport via ABC system (gly-pro-L), EC 3.A.1.5.-
   H2O [cytosol] + ATP [cytosol] + gly-pro-L [extracellular] → ADP [cytosol] + Phosphate [cytosol] + H+ [cytosol] + gly-pro-L [cytosol]
   Genes: (47715__SBML_DOTeSBML_DOT__peg_._2117 or 47715__SBML_DOTeSBML_DOT__peg_._2824 or 47715__SBML_DOTeSBML_DOT__peg_._2995) or (47715__SBML_DOTeSBML_DOT__peg_._2114 or 47715__SBML_DOTeSBML_DOT__peg_._2826 or 47715__SBML_DOTeSBML_DOT__peg_._2997) or (47715__SBML_DOTeSBML_DOT__peg_._2116 or 47715__SBML_DOTeSBML_DOT__peg_._2823 or 47715__SBML_DOTeSBML_DOT__peg_._2996) or (47715__SBML_DOTeSBML_DOT__peg_._1127 or 47715__SBML_DOTeSBML_DOT__peg_._1594 or 47715__SBML_DOTeSBML_DOT__peg_._1881 or 47715__SBML_DOTeSBML_DOT__peg_._1882 or 47715__SBML_DOTeSBML_DOT__peg_._2827 or 47715__SBML_DOTeSBML_DOT__peg_._2999 or 47715__SBML_DOTeSBML_DOT__peg_._3000 or 47715__SBML_DOTeSBML_DOT__peg_._731)

76. maltohexaose transport via ABC system
   H2O [cytosol] + ATP [cytosol] + Maltohexaose [extracellular] → ADP [cytosol] + Phosphate [cytosol] + H+ [cytosol] + Maltohexaose [cytosol]
   Genes: 47715__SBML_DOTeSBML_DOT__peg_._917

77. Gly-Leu ABC transporters, EC 3.A.1.5.-
   H2O [cytosol] + ATP [cytosol] + Gly-Leu [extracellular] → ADP [cytosol] + Phosphate [cytosol] + H+ [cytosol] + Gly-Leu [cytosol]
   Genes: (47715__SBML_DOTeSBML_DOT__peg_._2117 or 47715__SBML_DOTeSBML_DOT__peg_._2824 or 47715__SBML_DOTeSBML_DOT__peg_._2995) or (47715__SBML_DOTeSBML_DOT__peg_._2114 or 47715__SBML_DOTeSBML_DOT__peg_._2826 or 47715__SBML_DOTeSBML_DOT__peg_._2997) or (47715__SBML_DOTeSBML_DOT__peg_._2116 or 47715__SBML_DOTeSBML_DOT__peg_._2823 or 47715__SBML_DOTeSBML_DOT__peg_._2996) or (47715__SBML_DOTeSBML_DOT__peg_._1127 or 47715__SBML_DOTeSBML_DOT__peg_._1594 or 47715__SBML_DOTeSBML_DOT__peg_._1881 or 47715__SBML_DOTeSBML_DOT__peg_._1882 or 47715__SBML_DOTeSBML_DOT__peg_._2827 or 47715__SBML_DOTeSBML_DOT__peg_._2999 or 47715__SBML_DOTeSBML_DOT__peg_._3000 or 47715__SBML_DOTeSBML_DOT__peg_._731)

78. ABC-type manganese permease complex, EC 3.6.3.35, 3.A.1.15.-, 7.2.2.c
   H2O [cytosol] + ATP [cytosol] + Mn2+ [extracellular] → ADP [cytosol] + Phosphate [cytosol] + Mn2+ [cytosol] + H+ [cytosol]
   Genes: 47715__SBML_DOTeSBML_DOT__peg_._2671 and 47715__SBML_DOTeSBML_DOT__peg_._2672 and 47715__SBML_DOTeSBML_DOT__peg_._2673

79. O2 transport via diffusion
   O2 [extracellular] ⇌ O2 [cytosol]

80. Dipeptide transport via ABC system (gly-glu)
   H2O [cytosol] + ATP [cytosol] + gly-glu-L [extracellular] → ADP [cytosol] + Phosphate [cytosol] + H+ [cytosol] + gly-glu-L [cytosol]
   Genes: (47715__SBML_DOTeSBML_DOT__peg_._2117 or 47715__SBML_DOTeSBML_DOT__peg_._2824 or 47715__SBML_DOTeSBML_DOT__peg_._2995) or (47715__SBML_DOTeSBML_DOT__peg_._2114 or 47715__SBML_DOTeSBML_DOT__peg_._2826 or 47715__SBML_DOTeSBML_DOT__peg_._2997) or (47715__SBML_DOTeSBML_DOT__peg_._2116 or 47715__SBML_DOTeSBML_DOT__peg_._2823 or 47715__SBML_DOTeSBML_DOT__peg_._2996) or (47715__SBML_DOTeSBML_DOT__peg_._1127 or 47715__SBML_DOTeSBML_DOT__peg_._1594 or 47715__SBML_DOTeSBML_DOT__peg_._1881 or 47715__SBML_DOTeSBML_DOT__peg_._1882 or 47715__SBML_DOTeSBML_DOT__peg_._2827 or 47715__SBML_DOTeSBML_DOT__peg_._2999 or 47715__SBML_DOTeSBML_DOT__peg_._3000 or 47715__SBML_DOTeSBML_DOT__peg_._731)

81. methanesulfonate transport via ABC system
   H2O [cytosol] + ATP [cytosol] + methanesulfonate [extracellular] → ADP [cytosol] + Phosphate [cytosol] + H+ [cytosol] + methanesulfonate [cytosol]
   Genes: 47715__SBML_DOTeSBML_DOT__peg_._2653

82. oligopeptide-transporting ATPase, EC 3.6.3.23, 3.A.1.5.-
   H2O [cytosol] + ATP [cytosol] + Ala-Gln [extracellular] → ADP [cytosol] + Phosphate [cytosol] + H+ [cytosol] + Ala-Gln [cytosol]
   Genes: (47715__SBML_DOTeSBML_DOT__peg_._2117 or 47715__SBML_DOTeSBML_DOT__peg_._2824 or 47715__SBML_DOTeSBML_DOT__peg_._2995) or (47715__SBML_DOTeSBML_DOT__peg_._2114 or 47715__SBML_DOTeSBML_DOT__peg_._2826 or 47715__SBML_DOTeSBML_DOT__peg_._2997) or (47715__SBML_DOTeSBML_DOT__peg_._2116 or 47715__SBML_DOTeSBML_DOT__peg_._2823 or 47715__SBML_DOTeSBML_DOT__peg_._2996) or (47715__SBML_DOTeSBML_DOT__peg_._1127 or 47715__SBML_DOTeSBML_DOT__peg_._1594 or 47715__SBML_DOTeSBML_DOT__peg_._1881 or 47715__SBML_DOTeSBML_DOT__peg_._1882 or 47715__SBML_DOTeSBML_DOT__peg_._2827 or 47715__SBML_DOTeSBML_DOT__peg_._2999 or 47715__SBML_DOTeSBML_DOT__peg_._3000 or 47715__SBML_DOTeSBML_DOT__peg_._731)

83. Uracil permease, EC 2.A.40.-.-
   H+ [extracellular] + Uracil [extracellular] ⇌ H+ [cytosol] + Uracil [cytosol]
   Genes: 47715__SBML_DOTeSBML_DOT__peg_._344

84. ATP phosphohydrolase (polar-amino-acid-importing), EC 3.6.3.21, 7.4.2.1
   H2O [cytosol] + ATP [cytosol] + L-Glutamine [extracellular] → ADP [cytosol] + Phosphate [cytosol] + L-Glutamine [cytosol] + H+ [cytosol]
   Genes: 47715__SBML_DOTeSBML_DOT__peg_._1425 or 47715__SBML_DOTeSBML_DOT__peg_._1943

85. Dipeptide transport via ABC system (met-ala), EC 3.A.1.5.-
   H2O [cytosol] + ATP [cytosol] + met-L-ala-L [extracellular] → ADP [cytosol] + Phosphate [cytosol] + H+ [cytosol] + met-L-ala-L [cytosol]
   Genes: (47715__SBML_DOTeSBML_DOT__peg_._2117 or 47715__SBML_DOTeSBML_DOT__peg_._2824 or 47715__SBML_DOTeSBML_DOT__peg_._2995) or (47715__SBML_DOTeSBML_DOT__peg_._2114 or 47715__SBML_DOTeSBML_DOT__peg_._2826 or 47715__SBML_DOTeSBML_DOT__peg_._2997) or (47715__SBML_DOTeSBML_DOT__peg_._2116 or 47715__SBML_DOTeSBML_DOT__peg_._2823 or 47715__SBML_DOTeSBML_DOT__peg_._2996) or (47715__SBML_DOTeSBML_DOT__peg_._1127 or 47715__SBML_DOTeSBML_DOT__peg_._1594 or 47715__SBML_DOTeSBML_DOT__peg_._1881 or 47715__SBML_DOTeSBML_DOT__peg_._1882 or 47715__SBML_DOTeSBML_DOT__peg_._2827 or 47715__SBML_DOTeSBML_DOT__peg_._2999 or 47715__SBML_DOTeSBML_DOT__peg_._3000 or 47715__SBML_DOTeSBML_DOT__peg_._731)

86. Dipeptide transport via ABC system (gly-asn), EC 3.A.1.5.-
   H2O [cytosol] + ATP [cytosol] + gly-asn-L [extracellular] → ADP [cytosol] + Phosphate [cytosol] + H+ [cytosol] + gly-asn-L [cytosol]
   Genes: (47715__SBML_DOTeSBML_DOT__peg_._2117 or 47715__SBML_DOTeSBML_DOT__peg_._2824 or 47715__SBML_DOTeSBML_DOT__peg_._2995) or (47715__SBML_DOTeSBML_DOT__peg_._2114 or 47715__SBML_DOTeSBML_DOT__peg_._2826 or 47715__SBML_DOTeSBML_DOT__peg_._2997) or (47715__SBML_DOTeSBML_DOT__peg_._2116 or 47715__SBML_DOTeSBML_DOT__peg_._2823 or 47715__SBML_DOTeSBML_DOT__peg_._2996) or (47715__SBML_DOTeSBML_DOT__peg_._1127 or 47715__SBML_DOTeSBML_DOT__peg_._1594 or 47715__SBML_DOTeSBML_DOT__peg_._1881 or 47715__SBML_DOTeSBML_DOT__peg_._1882 or 47715__SBML_DOTeSBML_DOT__peg_._2827 or 47715__SBML_DOTeSBML_DOT__peg_._2999 or 47715__SBML_DOTeSBML_DOT__peg_._3000 or 47715__SBML_DOTeSBML_DOT__peg_._731)

87. Potassium uptake, EC 1.A.1.-.-
   K+ [extracellular] ⇌ K+ [cytosol]
   Genes: 47715__SBML_DOTeSBML_DOT__peg_._457

88. oligopeptide-transporting ATPase, EC 3.6.3.23, 3.A.1.5.-
   H2O [cytosol] + ATP [cytosol] + Ala-His [extracellular] → ADP [cytosol] + Phosphate [cytosol] + H+ [cytosol] + Ala-His [cytosol]
   Genes: (47715__SBML_DOTeSBML_DOT__peg_._2117 or 47715__SBML_DOTeSBML_DOT__peg_._2824 or 47715__SBML_DOTeSBML_DOT__peg_._2995) or (47715__SBML_DOTeSBML_DOT__peg_._2114 or 47715__SBML_DOTeSBML_DOT__peg_._2826 or 47715__SBML_DOTeSBML_DOT__peg_._2997) or (47715__SBML_DOTeSBML_DOT__peg_._2116 or 47715__SBML_DOTeSBML_DOT__peg_._2823 or 47715__SBML_DOTeSBML_DOT__peg_._2996) or (47715__SBML_DOTeSBML_DOT__peg_._1127 or 47715__SBML_DOTeSBML_DOT__peg_._1594 or 47715__SBML_DOTeSBML_DOT__peg_._1881 or 47715__SBML_DOTeSBML_DOT__peg_._1882 or 47715__SBML_DOTeSBML_DOT__peg_._2827 or 47715__SBML_DOTeSBML_DOT__peg_._2999 or 47715__SBML_DOTeSBML_DOT__peg_._3000 or 47715__SBML_DOTeSBML_DOT__peg_._731)

89. thiamine transport via ABC system, EC 7.6.2.p
   H2O [cytosol] + ATP [cytosol] + Thiamin [extracellular] → ADP [cytosol] + Phosphate [cytosol] + H+ [cytosol] + Thiamin [cytosol]
   Genes: 47715__SBML_DOTeSBML_DOT__peg_._739 and 47715__SBML_DOTeSBML_DOT__peg_._740

90. Myo-inositol transporter 1
   H+ [extracellular] + L-Inositol [extracellular] ⇌ H+ [cytosol] + L-Inositol [cytosol]
   Genes: 47715__SBML_DOTeSBML_DOT__peg_._1538 or 47715__SBML_DOTeSBML_DOT__peg_._1812

91. CO2 transporter via diffusion
   CO2 [extracellular] ⇌ CO2 [cytosol]

92. NMN permease
   Nicotinamide ribonucleotide [extracellular] → Nicotinamide ribonucleotide [cytosol]

93. Octadecanoate transport via proton symport
   H+ [extracellular] + ocdca [extracellular] → H+ [cytosol] + ocdca [cytosol]

94. Pantothenate sodium symporter
   PAN [extracellular] + Na+ [extracellular] → PAN [cytosol] + Na+ [cytosol]

95. sulfate transport in via proton symport, EC 2.A.53.-.-
   Sulfate [extracellular] + H+ [extracellular] → Sulfate [cytosol] + H+ [cytosol]

96. nonpolar-amino-acid-transporting ATPase, EC 3.6.3.22
   H2O [cytosol] + ATP [cytosol] + L-Isoleucine [extracellular] → ADP [cytosol] + Phosphate [cytosol] + H+ [cytosol] + L-Isoleucine [cytosol]

97. spermidine transport via ABC system, EC 3.6.3.31
   H2O [cytosol] + ATP [cytosol] + Spermidine [extracellular] → ADP [cytosol] + Phosphate [cytosol] + H+ [cytosol] + Spermidine [cytosol]

98. folate transport via proton simport
   H+ [extracellular] + Folate [extracellular] → H+ [cytosol] + Folate [cytosol]

99. Menaquinone transport
   Menaquinone 7 [extracellular] → Menaquinone 7 [cytosol]

100. Heme transport via ABC system
   H2O [cytosol] + ATP [cytosol] + Heme [extracellular] → ADP [cytosol] + Phosphate [cytosol] + Heme [cytosol] + H+ [cytosol]

101. L-tryptophan transport in via proton symport, EC 2.A.3.1.-
   L-Tryptophan [extracellular] + H+ [extracellular] → L-Tryptophan [cytosol] + H+ [cytosol]

102. ATP phosphohydrolase (polar-amino-acid-importing), EC 3.6.3.21, 3.A.1.3.-
   H2O [cytosol] + ATP [cytosol] + L-Arginine [extracellular] → ADP [cytosol] + Phosphate [cytosol] + L-Arginine [cytosol] + H+ [cytosol]

103. nonpolar-amino-acid-transporting ATPase, EC 3.6.3.22
   H2O [cytosol] + ATP [cytosol] + L-Valine [extracellular] → ADP [cytosol] + Phosphate [cytosol] + H+ [cytosol] + L-Valine [cytosol]

104. NADH dehydrogenase (demethylmenaquinone-8 & 2.8 protons), EC 1.6.5.3
   NAD [cytosol] + 2.8 H+ [extracellular] + 2-Demethylmenaquinol 8 [cytosol] → NADH [cytosol] + 3.8 H+ [cytosol] + 2-Demethylmenaquinone 8 [cytosol]

105. chlorideion transport out via diffusion
   Cl- [extracellular] → Cl- [cytosol]

106. calcium transport in/out via proton antiporter, EC 2.A.19.-.-
   Ca2+ [extracellular] + H+ [cytosol] → Ca2+ [cytosol] + H+ [extracellular]

107. Copper transport via ABC system
   H2O [cytosol] + ATP [cytosol] + Cu2+ [extracellular] → ADP [cytosol] + Phosphate [cytosol] + Cu2+ [cytosol] + H+ [cytosol]
   Genes: 47715__SBML_DOTeSBML_DOT__peg_._1797 or 47715__SBML_DOTeSBML_DOT__peg_._1979

108. Copper-transporting ATPase, EC 3.6.3.-, 3.6.3.4, 3.A.3.-.-
   H2O [cytosol] + ATP [cytosol] + Cu2+ [cytosol] → ADP [cytosol] + Phosphate [cytosol] + Cu2+ [extracellular] + H+ [cytosol]
   Genes: 47715__SBML_DOTeSBML_DOT__peg_._1797 or 47715__SBML_DOTeSBML_DOT__peg_._1979

109. Mg2+-importing ATPase, EC 3.6.3.2, 7.2.2.m
   H2O [cytosol] + ATP [cytosol] + Mg [extracellular] → ADP [cytosol] + Phosphate [cytosol] + H+ [cytosol] + Mg [cytosol]

110. magnesium transport in/out via permease (no H+), EC 1.A.35.-.-
   Mg [cytosol] ⇌ Mg [extracellular]
   Genes: 47715__SBML_DOTeSBML_DOT__peg_._1227 or 47715__SBML_DOTeSBML_DOT__peg_._561

111. monosaccharide-transporting ATPase, EC 3.6.3.17
   H2O [cytosol] + ATP [cytosol] + D-Ribose [extracellular] → ADP [cytosol] + Phosphate [cytosol] + H+ [cytosol] + D-Ribose [cytosol]
   Genes: 47715__SBML_DOTeSBML_DOT__peg_._750 and 47715__SBML_DOTeSBML_DOT__peg_._751 and 47715__SBML_DOTeSBML_DOT__peg_._752

112. D-ribose transport out via ABC system, EC 3.A.1.2.-
   H2O [cytosol] + ATP [cytosol] + D-Ribose [cytosol] → ADP [cytosol] + Phosphate [cytosol] + H+ [cytosol] + D-Ribose [extracellular]
   Genes: 47715__SBML_DOTeSBML_DOT__peg_._750 and 47715__SBML_DOTeSBML_DOT__peg_._751 and 47715__SBML_DOTeSBML_DOT__peg_._752

Subsystem: Transport